Cardiolipin Biosynthesis CL(15:1(11Z)/15:1(9Z)/16:1(9Z)/22:1(11Z)) (PW011971)

Organism: Saccharomyces cerevisiae S288C
Source: YMDB

Reactions of these enzymes among the pathway's metabolites:
1. PA(15:1(11Z)/15:1(9Z)) + Hydrogen Ion + Cytidine triphosphate => Pyrophosphate + CDP-DG(15:1(11Z)/15:1(9Z)); enzyme: Phosphatidate cytidylyltransferase (CDS1), Phosphatidate cytidylyltransferase, mitochondrial (TAM41)
2. CDP-DG(15:1(11Z)/15:1(9Z)) + Glycerol 3-phosphate => PGP(15:1(11Z)/15:1(9Z)) + Hydrogen Ion + Cytidine monophosphate; enzyme: CDP-diacylglycerol--glycerol-3-phosphate 3-phosphatidyltransferase (PGS1)
3. PGP(15:1(11Z)/15:1(9Z)) + Water => Phosphate + PG(15:1(11Z)/15:1(9Z)); enzyme: Phosphatidylglycerophosphatase GEP4, mitochondrial (GEP4)
4. PG(15:1(11Z)/15:1(9Z)) + CDP-DG(16:0/16:0) => Cytidine monophosphate + Hydrogen Ion + CL(15:1(11Z)/15:1(9Z)/16:1(9Z)/22:1(11Z)); enzyme: Cardiolipin synthase (CRD1)
5. CL(15:1(11Z)/15:1(9Z)/16:1(9Z)/22:1(11Z)) => 1-MLCL(0:0/16:0/16:0/16:0); enzyme: Cld1p (N1P9W4)
6. 2-MLCL(16:0/16:0/16:0/0:0) => CL(15:1(11Z)/15:1(9Z)/16:1(9Z)/22:1(11Z)); enzyme: Taz1p (N1NWI7)

Proteins:
Probable 1-acyl-sn-glycerol-3-phosphate acyltransferase (SLC1, YDL052C, P33333); Glycerol-3-phosphate O-acyltransferase 1 (GPT1, YBL011W, P32784); Glycerol-3-phosphate O-acyltransferase 2 (GPT2, YKR067W, P36148); Lysophospholipid acyltransferase (ALE1, YOR175C, Q08548); CDP-diacylglycerol--glycerol-3-phosphate 3-phosphatidyltransferase (PGS1, YCL004W, P25578); Phosphatidate cytidylyltransferase (CDS1, YBR029C, P38221); Cardiolipin synthase (CRD1, YDL142C, Q07560); Lipase 5 (TGL5, YOR081C, Q12043); Lipase 4 (TGL4, YKR089C, P36165); Phosphatidylglycerophosphatase GEP4, mitochondrial (GEP4, YHR100C, P38812); Taz1p (N1NWI7); Cld1p (N1P9W4); Mitochondrial distribution and morphology protein 35 (MDM35, YKL053C-A, O60200); Mitochondrial distribution and morphology protein 10 (MDM10, YAL010C, P18409); Maintenance of mitochondrial morphology protein 1 (MMM1, YLL006W, P41800); Mitochondrial distribution and morphology protein 34 (MDM34, YGL219C, P53083); Phosphatidate cytidylyltransferase, mitochondrial (TAM41, YGR046W, P53230); Protein UPS1, mitochondrial (UPS1, YLR193C, Q05776); Lysophosphatidic acid:oleoyl-CoA acyltransferase 1 (LOA1, YPR139C, Q06508); Mitochondrial distribution and morphology protein 12 (MDM12, YOL009C, Q92328)

Metabolites:
Coenzyme A; Glycerol 3-phosphate; Pyrophosphate; LPA(16:0/0:0); Cytidine triphosphate; Palmityl-CoA; Dihydroxyacetone phosphate; Cytidine monophosphate; NADPH; NADP; hexadec-2-enoyl-CoA; palmitoyl-CoA; hydron; water; phosphate; PA(16:0/16:1(9Z)); CL(15:1(11Z)/15:1(9Z)/16:1(9Z)/22:1(11Z)); 1-MLCL(0:0/16:0/16:0/16:0); 2-MLCL(16:0/16:0/16:0/0:0); CDP-DG(15:1(11Z)/15:1(9Z)); CDP-DG(16:0/16:0); PA(15:1(11Z)/15:1(9Z)); PGP(15:1(11Z)/15:1(9Z)); PG(15:1(11Z)/15:1(9Z)); Glycerone phosphate